One subsystem of 392021.5 (emmamglass/PATHGENN), a genome-scale metabolic model of Rickettsia rickettsii str. 'Sheila Smith': 42 reactions and 6 genes.
The model file names no subsystems; reactions are grouped by the subsystem or pathway that their identifiers have in BiGG, VMH, KEGG or MetaCyc, so a group may be only a fragment of its pathway.
The model names genes by KEGG entries, such as rri:A1G_00040. These are probably homologs, not this organism's own genes.

1. Fatty-Acid Synthase, EC 2.3.1.85, 2.3.1.86, 4.2.1.58
   (R)-3-Hydroxyoctanoyl-[acyl-carrier protein] <-> (2E)-Octenoyl-[acp] + H2O  (cytosol)
   Genes: rri:A1G_00040

2. Enoyl-[Acyl-Carrier-Protein] Reductase (Nadph) (N-C8:0), EC 1.3.1.10, 1.3.1.39, 2.3.1.85
   NADPH + H+ + (2E)-Octenoyl-[acp] <-> NADP + Octanoyl-ACP  (cytosol)
   Genes: rri:A1G_02800

3. 3-oxo-decanoyl-[acyl-carrier protein] synthase, EC 2.3.1.179, 2.3.1.180, 2.3.1.41
   Octanoyl-ACP + Malonyl-acyl-carrierprotein- <-> 3-oxodecanoyl-acp + CO2 + ACP  (cytosol)
   Genes: rri:A1G_06510

4. (3R)-3-Hydroxydecanoyl-[acyl-carrier-protein]:NADP+ oxidoreductase, EC 1.1.1.100, 2.3.1.85, 2.3.1.86
   NADP + (R)-3-Hydroxydecanoyl-[acyl-carrier protein] <-> NADPH + H+ + 3-oxodecanoyl-acp  (cytosol)
   Genes: rri:A1G_06495

5. 3-oxo-hexanoyl-[acyl-carrier protein] synthase, EC 2.3.1.179, 2.3.1.180, 2.3.1.41
   Butyryl-ACP + Malonyl-acyl-carrierprotein- <-> 3-Oxohexanoyl-[acp] + CO2 + ACP  (cytosol)
   Genes: rri:A1G_06510

6. 3-Hydroxyhexanoyl-[Acyl-Carrier Protein] Reductase, EC 1.1.1.100, 2.3.1.85, 2.3.1.86
   NADP + D-3-Hydroxyhexanoyl-[acp] <-> NADPH + 3-Oxohexanoyl-[acp]  (cytosol)
   Genes: rri:A1G_06495

7. 3-oxoacyl-[acyl-carrier-protein] synthase, EC 2.3.1.179, 2.3.1.180, 2.3.1.41
   Myristoyl-ACP + Malonyl-acyl-carrierprotein- <-> 3-oxohexadecanoyl-acp + CO2 + ACP  (cytosol)
   Genes: rri:A1G_06510

8. (3R)-3-Hydroxypalmitoyl-[acyl-carrier-protein]:NADP+ oxidoreductase, EC 1.1.1.100, 2.3.1.85, 2.3.1.86
   NADP + 2 H+ + R-3-hydroxypalmitoyl-acyl-carrierprotein- <-> NADPH + 3-oxohexadecanoyl-acp  (cytosol)
   Genes: rri:A1G_06495

9. Beta-Ketoacyl-Acp Synthetase, EC 2.3.1.179, 2.3.1.180, 2.3.1.41
   Dodecanoyl-ACP + Malonyl-acyl-carrierprotein- <-> 3-oxotetradecanoyl-acp + CO2 + ACP  (cytosol)
   Genes: rri:A1G_06510

10. 3-Oxo-Meristoyl-[Acyl-Carrier Protein] Reductase, EC 1.1.1.100, 2.3.1.85, 2.3.1.86
   NADP + HMA <-> NADPH + 3-oxotetradecanoyl-acp  (cytosol)
   Genes: rri:A1G_06495

11. 3-oxo-octanoyl-[acyl-carrier protein] synthase, EC 2.3.1.179, 2.3.1.180, 2.3.1.41
   Hexanoyl-ACP + H+ + Malonyl-acyl-carrierprotein- <-> 3-oxooctanoyl-acp + CO2 + ACP  (cytosol)
   Genes: rri:A1G_06510

12. (3R)-3-Hydroxyoctanoyl-[acyl-carrier-protein]:NADP+ oxidoreductase, EC 1.1.1.100, 2.3.1.85, 2.3.1.86
   NADP + (R)-3-Hydroxyoctanoyl-[acyl-carrier protein] <-> NADPH + H+ + 3-oxooctanoyl-acp  (cytosol)
   Genes: rri:A1G_06495

13. Acetoacetyl-[Acyl-Carrier Protein] Synthase, EC 2.3.1.179, 2.3.1.180, 2.3.1.41
   Acetyl-ACP + Malonyl-acyl-carrierprotein- <-> Acetoacetyl-ACP + CO2 + ACP  (cytosol)
   Genes: rri:A1G_06510

14. (3R)-3-Hydroxybutanoyl-[acyl-carrier protein]:NADP+ oxidoreductase, EC 1.1.1.100, 2.3.1.85, 2.3.1.86
   NADP + (R)-3-Hydroxybutanoyl-[acyl-carrier protein] <-> NADPH + Acetoacetyl-ACP  (cytosol)
   Genes: rri:A1G_06495

15. 3-oxo-dodecanoyl-[acyl-carrier protein] synthase, EC 2.3.1.179, 2.3.1.180, 2.3.1.41
   Decanoyl-ACP + Malonyl-acyl-carrierprotein- <-> 3-oxododecanoyl-acp + CO2 + ACP  (cytosol)
   Genes: rri:A1G_06510

16. 3-Oxo-Dodecanoyl-[Acyl-Carrier Protein] Reductase, EC 1.1.1.100, 2.3.1.85, 2.3.1.86
   NADP + D-3-Hydroxydodecanoyl-[acp] <-> NADPH + 3-oxododecanoyl-acp  (cytosol)
   Genes: rri:A1G_06495

17. 3-Oxoacyl-[Acyl-Carrier-Protein] Synthase Homolog, EC 2.3.1.-, 2.3.1.179, 2.3.1.41
   hexadecanoyl-acp + H+ + Malonyl-acyl-carrierprotein- <-> 3-Oxostearoyl-[acp] + CO2 + ACP  (cytosol)
   Genes: rri:A1G_06510

18. FabD, EC 2.3.1.39, 2.3.1.85, 2.3.1.86
   H+ + Malonyl-CoA + ACP <-> CoA + Malonyl-acyl-carrierprotein-  (cytosol)
   Genes: rri:A1G_06190

19. [Acyl-Carrier-Protein] Acetyltransferase
   CoA + H+ + hexadecanoyl-acp <-> Palmitoyl-CoA + ACP  (cytosol)

20. 3-oxoacyl-[acyl-carrier-protein] reductase, EC 1.1.1.100
   NADPH + H+ + 3-Oxostearoyl-[acp] <-> NADP + 3-Hydroxystearoyl-[acp]  (cytosol)
   Genes: rri:A1G_06495

21. 3-Hydroxyacyl-Thioester Dehydratase, EC 4.2.1.-
   3-Hydroxystearoyl-[acp] <-> (2E)-Octadecenoyl-[acp] + H2O  (cytosol)
   Genes: rri:A1G_00040

22. Trans-Octadec-2-Enoyl-[Acyl-Carrier-Protein] Reductase, EC 1.3.1.-, 1.3.1.9
   Stearoyl-[acyl-carrier protein] + NAD <-> NADH + H+ + (2E)-Octadecenoyl-[acp]  (cytosol)
   Genes: rri:A1G_02800

23. Trans Oct-2-Enoyl-[Acp] Reductase, EC 1.3.1.9, 2.3.1.86
   NAD + Octanoyl-ACP <-> NADH + H+ + (2E)-Octenoyl-[acp]  (cytosol)
   Genes: rri:A1G_02800

24. Fatty-Acid Synthase, EC 2.3.1.85, 2.3.1.86, 4.2.1.58
   D-3-Hydroxyhexanoyl-[acp] <-> (2E)-Hexenoyl-[acp] + H2O  (cytosol)
   Genes: rri:A1G_00040

25. Enoyl-[Acyl-Carrier-Protein] Reductase (Nadph) (N-C6:0), EC 1.3.1.10, 1.3.1.39, 2.3.1.85
   NADPH + H+ + (2E)-Hexenoyl-[acp] <-> NADP + Hexanoyl-ACP  (cytosol)
   Genes: rri:A1G_02800

26. Trans Hex-2-Enoyl-[Acp]-Reductase, EC 1.3.1.9, 2.3.1.86
   NAD + Hexanoyl-ACP <-> NADH + H+ + (2E)-Hexenoyl-[acp]  (cytosol)
   Genes: rri:A1G_02800

27. Fatty-Acid Synthase, EC 2.3.1.85, 2.3.1.86, 4.2.1.58
   (R)-3-Hydroxydecanoyl-[acyl-carrier protein] <-> (2E)-Decenoyl-[acp] + H2O + H+  (cytosol)
   Genes: rri:A1G_00040

28. 2enoyl-acp reductase (c10:0), EC 1.3.1.9, 2.3.1.86
   NAD + Decanoyl-ACP <-> NADH + 2 H+ + (2E)-Decenoyl-[acp]  (cytosol)
   Genes: rri:A1G_02800

29. Enoyl-[Acyl-Carrier-Protein] Reductase (Nadph) (N-C10:0), EC 1.3.1.10, 2.3.1.85
   NADPH + 2 H+ + (2E)-Decenoyl-[acp] <-> NADP + Decanoyl-ACP  (cytosol)
   Genes: rri:A1G_02800

30. Crotonoyl-[Acyl-Carrier-Protein] Hydratase, EC 4.2.1.58
   (R)-3-Hydroxybutanoyl-[acyl-carrier protein] <-> But-2-enoyl-[acyl-carrier protein] + H2O  (cytosol)
   Genes: rri:A1G_00040

31. 2enoyl-acp reductase (c4:0), EC 1.3.1.9, 2.3.1.86
   NAD + Butyryl-ACP <-> NADH + 2 H+ + But-2-enoyl-[acyl-carrier protein]  (cytosol)
   Genes: rri:A1G_02800

32. Enoyl-[Acyl-Carrier-Protein] Reductase (Nadph) (N-C4:0), EC 1.3.1.10
   NADPH + 2 H+ + But-2-enoyl-[acyl-carrier protein] <-> NADP + Butyryl-ACP  (cytosol)
   Genes: rri:A1G_02800

33. Fatty-Acid Synthase, EC 2.3.1.85, 2.3.1.86, 4.2.1.58
   D-3-Hydroxydodecanoyl-[acp] <-> (2E)-Dodecenoyl-[acp] + H2O  (cytosol)
   Genes: rri:A1G_00040

34. Trans Dodec-2-Enoyl-[Acp] Reductase, EC 1.3.1.9, 2.3.1.86
   NAD + Dodecanoyl-ACP <-> NADH + 2 H+ + (2E)-Dodecenoyl-[acp]  (cytosol)
   Genes: rri:A1G_02800

35. Enoyl-[Acyl-Carrier-Protein] Reductase (Nadph) (N-C12:0), EC 1.3.1.10, 1.3.1.39, 2.3.1.85
   NADPH + 2 H+ + (2E)-Dodecenoyl-[acp] <-> NADP + Dodecanoyl-ACP  (cytosol)
   Genes: rri:A1G_02800

36. Fatty-Acid Synthase, EC 2.3.1.85, 2.3.1.86, 4.2.1.59
   HMA <-> (2E)-Tetradecenoyl-[acp] + H2O  (cytosol)
   Genes: rri:A1G_00040

37. C-acyltransferase(decarboxylating, oxoacyl- and enoyl-reducing), EC 1.3.1.9, 2.3.1.86
   NAD + Myristoyl-ACP <-> NADH + 2 H+ + (2E)-Tetradecenoyl-[acp]  (cytosol)
   Genes: rri:A1G_02800

38. C-acyltransferase(decarboxylating, oxoacyl- and enoyl-reducing and, EC 1.3.1.10, 2.3.1.85
   NADP + Myristoyl-ACP <-> NADPH + 2 H+ + (2E)-Tetradecenoyl-[acp]  (cytosol)
   Genes: rri:A1G_02800

39. Fatty-Acid Synthase, EC 2.3.1.85, 2.3.1.86, 4.2.1.61
   R-3-hydroxypalmitoyl-acyl-carrierprotein- + 2 H+ <-> (2E)-Hexadecenoyl-[acp] + H2O  (cytosol)
   Genes: rri:A1G_00040

40. Hexadecanoyl-[Acyl-Carrier Protein:Malonyl-Coa, EC 1.3.1.10, 2.3.1.85
   NADPH + H+ + (2E)-Hexadecenoyl-[acp] <-> NADP + hexadecanoyl-acp  (cytosol)
   Genes: rri:A1G_02800

41. 2enoyl-acp reductase (c16:0), EC 1.3.1.9, 2.3.1.86
   NAD + hexadecanoyl-acp <-> NADH + H+ + (2E)-Hexadecenoyl-[acp]  (cytosol)
   Genes: rri:A1G_02800

42. Acyl-Coenzyme A Ligase, EC 6.2.1.3
   Palmitate + ATP + CoA -> Palmitoyl-CoA + PPi + AMP + H+  (cytosol)
   Genes: ful:C4N20_00865

Subsystem: Fatty acid biosynthesis